RAW264_7_withacetate_lactate (mabouelkheirdepauw/modelwithlactateandacetate): Methionine Metabolism
Organism: Mus musculus
4 reactions and 7 genes.

reaction | equation | compartment | EC | gene rule | PMID
AHC | S-Adenosyl-L-homocysteine + H2O ⇌ Adenosine + L-Homocysteine | cytoplasm | - | (Ahcy) or (Ahcyl1) or (Ahcyl1) | -
CYSTS: Cystathionine beta synthase | L-Homocysteine + L-Serine → L-Cystathionine + H2O | cytoplasm | 4.2.1.22 | Cbs | -
METS: Methionine synthase | 5-Methyltetrahydrofolate + L-Homocysteine → H+ + L-Methionine + 5;6;7;8-Tetrahydrofolate | cytoplasm | 2.1.1.13 | Mtr | -
METAT: Methionine adenosyltransferase | ATP + H2O + L-Methionine → S-Adenosyl-L-methionine + Phosphate + Diphosphate | cytoplasm | 2.5.1.6 | (Mat1a) or (Mat2b and Mat2a) or (Mat2b and Mat2a) | -

Genes: Ahcy, Ahcyl1, Cbs, Mat1a, Mat2b, Mat2a, Mtr